Amino sugar and nucleotide sugar metabolism in Porphyromonas sp. HMSC077F02
Subsystem of 1739529.0 (lanl/friendlyNets), a genome-scale metabolic model of Porphyromonas sp. HMSC077F02. It holds 8 reactions and 7 genes.
The model file names no subsystems; reactions are grouped by the subsystem or pathway that their identifiers have in BiGG, VMH, KEGG or MetaCyc, so a group may be only a fragment of its pathway.

- NADP + UDP-MurNAc ⇌ UDP-N-acetylglucosamine enolpyruvate + NADPH + H+ in the cytosol. UDP-N-acetylmuramate:NADP+ oxidoreductase (EC 1.1.1.158, 1.3.1.98), encoded by WP_070707387.1.
- Chitobiose + H2O → 2 N-Acetyl-D-glucosamine in the cytosol. chitobiose N-acetylglucosaminohydrolase (EC 3.2.1.52), encoded by WP_070707168.1.
- D-Glucosamine1-phosphate ⇌ D-Glucosamine phosphate in the cytosol. D-Glucosamine 1-phosphate 1,6-phosphomutase (EC 5.4.2.10), encoded by WP_070707510.1.
- D-Glucosamine phosphate + H2O → NH3 + D-fructose-6-phosphate in the cytosol. D-glucosamine-6-phosphate aminohydrolase (ketol isomerizing) (EC 3.5.99.6), encoded by WP_070706335.1 or WP_021902965.1.
- Acetyl-CoA + D-Glucosamine1-phosphate → N-Acetyl-D-glucosamine1-phosphate + CoA + H+ in the cytosol. Acetyl-CoA:D-glucosamine-1-phosphate N-acetyltransferase (EC 2.3.1.157), no gene assigned.
- UTP + N-Acetyl-D-glucosamine1-phosphate → PPi + UDP-N-acetylglucosamine in the cytosol. UTP:N-acetyl-alpha-D-glucosamine-1-phosphate uridylyltransferase (EC 2.7.7.23), no gene assigned.
- UDP-N-acetylglucosamine + Phosphoenolpyruvate → Phosphate + UDP-N-acetylglucosamine enolpyruvate in the cytosol. Phosphoenolpyruvate:UDP-N-acetyl-D-glucosamine 1-carboxyvinyl-transferase (EC 2.5.1.7), encoded by WP_070706878.1.
- H2O + 2 NAD + UDP-N-acetylglucosamine ⇌ UDP-N-acetyl-D-glucosaminouronate + 2 NADH + 3 H+ in the cytosol. UDP-N-acetyl-D-glucosamine:NAD+ 6-oxidoreductase (EC 1.1.1.136), encoded by WP_070707353.1.

Genes: WP_070706335.1, WP_021902965.1, WP_070707387.1, WP_070706878.1, WP_070707168.1, WP_070707353.1, WP_070707510.1